gondoate biosynthesis (anaerobic) in an organism or community that the file does not name
Subsystem of LPlantarum (Anna-cell/mimeco), a genome-scale metabolic model of an organism or community that the file does not name. It holds 45 reactions and 6 genes.

1. Dodecanoyl-[acyl-carrier protein]:malonyl-CoA C-acyltransferase(decarboxylating, oxoacyl- and enoyl-reducing), EC 1.3.1.9
   H+ + NADH + (2E)-Dodecenoyl-[acp] → NAD + Dodecanoyl-ACP  (cytosol)
   Genes: WP_003640707.1 or WP_003644338.1

2. dodecanoyl-[acyl-carrier-protein]:malonyl-[acyl-carrier-protein] C-acyltransferase (decarboxylating), EC 2.3.1.179, 2.3.1.41
   H+ + Dodecanoyl-ACP + Malonyl-acyl-carrierprotein- → CO2 + 3-oxotetradecanoyl-acp + ACP  (cytosol)
   Genes: WP_003640409.1 or WP_003640707.1 or WP_003644335.1 or WP_013355225.1

3. (3R)-3-Hydroxybutanoyl-[acyl-carrier-protein] hydro-lyase, EC 4.2.1.59, 4.2.1.58, 4.2.1.60, 4.2.1.61
   (R)-3-Hydroxybutanoyl-[acyl-carrier protein] → H2O + But-2-enoyl-[acyl-carrier protein]  (cytosol)
   Genes: WP_003640408.1

4. Butyryl-[acyl-carrier protein]:malonyl-CoA C-acyltransferase(decarboxylating, oxoacyl- and enoyl-reducing), EC 1.3.1.9
   H+ + NADH + But-2-enoyl-[acyl-carrier protein] → NAD + Butyryl-ACP  (cytosol)
   Genes: WP_003640707.1 or WP_003644338.1

5. butyryl-[acyl-carrier protein]:malonyl-[acyl-carrier-protein] C-acyltransferase (decarboxylating), EC 2.3.1.179, 2.3.1.41
   H+ + Butyryl-ACP + Malonyl-acyl-carrierprotein- → CO2 + 3-Oxohexanoyl-[acp] + ACP  (cytosol)
   Genes: WP_003640409.1 or WP_003640707.1 or WP_003644335.1 or WP_013355225.1

6. 3-hydroxyacyl-[acyl-carrier-protein] dehydratase (n-C4:0), EC 4.2.1.59, 4.2.1.58, 4.2.1.60, 4.2.1.61
   (R)-3-Hydroxyacyl-[acyl-carrier protein] ⇌ H2O + But-2-enoyl-[acyl-carrier protein]  (cytosol)
   Genes: WP_003640408.1

7. (3R)-3-Hydroxybutanoyl-[acyl-carrier-protein] hydro-lyase, EC 4.2.1.59, 4.2.1.58, 4.2.1.60, 4.2.1.61
   D-3-Hydroxyhexanoyl-[acp] ⇌ H2O + (2E)-Hexenoyl-[acp]  (cytosol)
   Genes: WP_003640408.1 or WP_003640707.1

8. Hexanoyl-[acyl-carrier protein]:malonyl-CoA C-acyltransferase(decarboxylating, oxoacyl- and enoyl-reducing), EC 1.3.1.9
   H+ + NADH + (2E)-Hexenoyl-[acp] → NAD + Hexanoyl-ACP  (cytosol)
   Genes: WP_003640707.1 or WP_003644338.1

9. hexanoyl-[acyl-carrier protein]:malonyl-[acyl-carrier-protein] C-acyltransferase (decarboxylating), EC 2.3.1.179, 2.3.1.41
   H+ + Hexanoyl-ACP + Malonyl-acyl-carrierprotein- → CO2 + 3-oxooctanoyl-acp + ACP  (cytosol)
   Genes: WP_003640409.1 or WP_003640707.1 or WP_003644335.1 or WP_013355225.1

10. (3R)-3-Hydroxypalmitoyl-[acyl-carrier-protein] hydro-lyase, EC 4.2.1.59, 4.2.1.58, 4.2.1.60, 4.2.1.61
   R-3-hydroxypalmitoyl-acyl-carrierprotein- ⇌ H2O + (2E)-Hexadecenoyl-[acp]  (cytosol)
   Genes: WP_003640408.1 or WP_003640707.1

11. Hexadecanoyl-[acyl-carrier protein]:malonyl-CoA C-acyltransferase(decarboxylating, oxoacyl- and enoyl-reducing), EC 1.3.1.9
   H+ + NADH + (2E)-Hexadecenoyl-[acp] → NAD + hexadecanoyl-acp  (cytosol)
   Genes: WP_003640707.1 or WP_003644338.1

12. trans hexadecenoyl-[acp] reductase, EC 1.3.1.9
   H+ + NADH + (2E)-Hexadecenoyl-[acp] → NAD + Palmitoyl-ACP  (cytosol)
   Genes: WP_003644338.1

13. 3-oxoacyl-[acyl-carrier-protein] synthase (n-C18:0), EC 2.3.1.179, 2.3.1.41
   H+ + Malonyl-acyl-carrierprotein- + Palmitoyl-ACP → CO2 + ACP + 3-Oxooctadecanoyl-[acyl-carrier protein]  (cytosol)
   Genes: WP_003644335.1

14. (3R)-3-Hydroxybutanoyl-[acyl-carrier-protein] hydro-lyase, EC 4.2.1.59, 4.2.1.58, 4.2.1.60, 4.2.1.61
   (R)-3-Hydroxydecanoyl-[acyl-carrier protein] ⇌ H2O + (2E)-Decenoyl-[acp]  (cytosol)
   Genes: WP_003640408.1 or WP_003640707.1

15. Decanoyl-[acyl-carrier protein]:malonyl-CoA C-acyltransferase(decarboxylating, oxoacyl- and enoyl-reducing), EC 1.3.1.9
   H+ + NADH + (2E)-Decenoyl-[acp] → NAD + Decanoyl-ACP  (cytosol)
   Genes: WP_003640707.1 or WP_003644338.1

16. Decanoyl-[acyl-carrier protein]:malonyl-[acyl-carrier-protein] C-acyltransferase (decarboxylating), EC 2.3.1.179, 2.3.1.41
   H+ + Decanoyl-ACP + Malonyl-acyl-carrierprotein- → CO2 + 3-oxododecanoyl-acp + ACP  (cytosol)
   Genes: WP_003640409.1 or WP_003640707.1 or WP_003644335.1 or WP_013355225.1

17. (3R)-3-Hydroxybutanoyl-[acyl-carrier-protein] hydro-lyase, EC 4.2.1.59, 4.2.1.58, 4.2.1.60, 4.2.1.61
   (R)-3-Hydroxyoctanoyl-[acyl-carrier protein] → H2O + (2E)-Octenoyl-[acp]  (cytosol)
   Genes: WP_003640408.1 or WP_003640707.1

18. Octanoyl-[acyl-carrier protein]:malonyl-CoA C-acyltransferase(decarboxylating, oxoacyl- and enoyl-reducing), EC 1.3.1.9
   H+ + NADH + (2E)-Octenoyl-[acp] → NAD + Octanoyl-ACP  (cytosol)
   Genes: WP_003640707.1 or WP_003644338.1

19. Octanoyl-[acyl-carrier protein]:malonyl-[acyl-carrier-protein] C-acyltransferase (decarboxylating), EC 2.3.1.179, 2.3.1.41
   H+ + Octanoyl-ACP + Malonyl-acyl-carrierprotein- → CO2 + 3-oxodecanoyl-acp + ACP  (cytosol)
   Genes: WP_003640409.1 or WP_003640707.1 or WP_003644335.1 or WP_013355225.1

20. (3R)-3-Hydroxypalmitoyl-[acyl-carrier-protein] hydro-lyase, EC 4.2.1.59, 4.2.1.58, 4.2.1.60, 4.2.1.61
   HMA ⇌ H2O + (2E)-Tetradecenoyl-[acp]  (cytosol)
   Genes: WP_003640408.1 or WP_003640707.1

21. Tetradecanoyl-[acyl-carrier protein]:malonyl-CoA C-acyltransferase(decarboxylating, oxoacyl- and enoyl-reducing), EC 1.3.1.9
   H+ + NADH + (2E)-Tetradecenoyl-[acp] → NAD + Myristoyl-ACP  (cytosol)
   Genes: WP_003640707.1 or WP_003644338.1

22. Tetradecanoyl-[acyl-carrier protein]:malonyl-[acyl-carrier-protein] C-acyltransferase (decarboxylating), EC 2.3.1.179, 2.3.1.41
   H+ + Myristoyl-ACP + Malonyl-acyl-carrierprotein- → CO2 + 3-oxohexadecanoyl-acp + ACP  (cytosol)
   Genes: WP_003640409.1 or WP_003640707.1 or WP_003644335.1 or WP_013355225.1

23. acyl-[acyl-carrier-protein]:NAD+ oxidoreductase, EC 1.3.1.9
   H+ + NADH + trans-2,3-Dehydroacyl-[acyl-carrier protein] → NAD + Acyl-[acyl-carrier protein]  (cytosol)
   Genes: WP_003644338.1

24. (3R)-3-Hydroxypalmitoyl-[acyl-carrier protein] hydro-lyase, EC 4.2.1.59, 4.2.1.58, 4.2.1.60, 4.2.1.61
   R-3-hydroxypalmitoyl-acyl-carrierprotein- ⇌ H2O + 2-Hexadecenoyl-[acyl-carrier protein]  (cytosol)
   Genes: WP_003640408.1

25. rxn07579, EC 1.3.1.9
   H+ + NADH + (2E)-Octadecenoyl-[acp] → NAD + Stearoyl-[acyl-carrier protein]  (cytosol)
   Genes: WP_003644338.1

26. 3-hydroxyacyl-[acyl-carrier-protein] dehydratase (n-C12:1), EC 4.2.1.59, 4.2.1.58, 4.2.1.60, 4.2.1.61
   (R)-3-hydroxy-cis-dodec-5-enoyl-[acyl-carrier protein] → H2O + trans-3-cis-5-dodecenoyl-[acyl-carrier protein]  (cytosol)
   Genes: WP_003640408.1

27. enoyl-[acyl-carrier-protein] reductase (NADH) (n-C12:1), EC 1.3.1.9
   H+ + NADH + trans-3-cis-5-dodecenoyl-[acyl-carrier protein] ⇌ NAD + cis-dodec-5-enoyl-[acyl-carrier protein]  (cytosol)
   Genes: WP_003644338.1

28. 3-oxoacyl-[acyl-carrier-protein] synthase (n-C14:1), EC 2.3.1.179, 2.3.1.41
   H+ + Malonyl-acyl-carrierprotein- + cis-dodec-5-enoyl-[acyl-carrier protein] → CO2 + ACP + 3-oxo-cis-myristol-7-eoyl-[acyl-carrier protein]  (cytosol)
   Genes: WP_003644335.1

29. 3-hydroxyacyl-[acyl-carrier-protein] dehydratase (n-C14:1), EC 4.2.1.59, 4.2.1.58, 4.2.1.60, 4.2.1.61
   (R)-3-hydroxy-cis-myristol-7-eoyl-[acyl-carrier protein] → H2O + trans-3-cis-7-myristoleoyl-[acyl-carrier protein]  (cytosol)
   Genes: WP_003640408.1

30. enoyl-[acyl-carrier-protein] reductase (NADH) (n-C14:1), EC 1.3.1.9
   H+ + NADH + trans-3-cis-7-myristoleoyl-[acyl-carrier protein] ⇌ NAD + Tetradecenoyl-ACP  (cytosol)
   Genes: WP_003644338.1

31. 3-oxoacyl-[acyl-carrier-protein] synthase (n-C16:1), EC 2.3.1.179, 2.3.1.41
   H+ + Malonyl-acyl-carrierprotein- + Tetradecenoyl-ACP → CO2 + ACP + 3-oxo-cis-palm-9-eoyl-[acyl-carrier protein]  (cytosol)
   Genes: WP_003644335.1

32. 3-hydroxyacyl-[acyl-carrier-protein] dehydratase (n-C16:1), EC 4.2.1.59, 4.2.1.58, 4.2.1.60, 4.2.1.61
   (R)-3-hydroxy-cis-palm-9-eoyl-[acyl-carrier protein] → H2O + trans-3-cis-9-palmitoleoyl-[acyl-carrier protein]  (cytosol)
   Genes: WP_003640408.1

33. enoyl-[acyl-carrier-protein] reductase (NADH) (n-C16:1), EC 1.3.1.9
   H+ + NADH + trans-3-cis-9-palmitoleoyl-[acyl-carrier protein] ⇌ NAD + Hexadecenoyl-ACP  (cytosol)
   Genes: WP_003644338.1

34. 3-oxoacyl-[acyl-carrier-protein] synthase (n-C18:1), EC 2.3.1.179, 2.3.1.41
   H+ + Malonyl-acyl-carrierprotein- + Hexadecenoyl-ACP → CO2 + ACP + 3-oxo-cis-vacc-11-enoyl-[acyl-carrier protein]  (cytosol)
   Genes: WP_003644335.1

35. 3-hydroxyacyl-[acyl-carrier-protein] dehydratase (n-C18:0), EC 4.2.1.59, 4.2.1.58, 4.2.1.60, 4.2.1.61
   R-3-Hydroxyoctadecanoyl-acyl-carrierprotein- → H2O + trans-octadec-2-enoyl-[acyl-carrier protein]  (cytosol)
   Genes: WP_003640408.1

36. 3-hydroxyacyl-[acyl-carrier-protein] dehydratase (n-C18:1), EC 4.2.1.59, 4.2.1.58, 4.2.1.60, 4.2.1.61
   (R)-3-hydroxy-cis-vacc-11-enoyl-[acyl-carrier protein] → H2O + trans-3-cis-11-vacceoyl-[acyl-carrier protein]  (cytosol)
   Genes: WP_003640408.1

37. enoyl-[acyl-carrier-protein] reductase (NADH) (n-C18:1), EC 1.3.1.9
   H+ + NADH + trans-3-cis-11-vacceoyl-[acyl-carrier protein] ⇌ NAD + Octadecenoyl-ACP  (cytosol)
   Genes: WP_003644338.1

38. 3-oxoacyl-[acyl-carrier-protein] synthase (n-C12:1), EC 2.3.1.179, 2.3.1.41
   H+ + Malonyl-acyl-carrierprotein- + cis-dec-3-enoyl-[acyl-carrier protein] → CO2 + ACP + 3-oxo-cis-dodec-5-enoyl-[acyl-carrier protein]  (cytosol)
   Genes: WP_003644335.1

39. b-ketoacyl synthetase (Iso-C14:0), EC 2.3.1.179, 2.3.1.41
   12 H+ + 8 NADPH + 4 Malonyl-acyl-carrierprotein- + Iso-C6:0 ACP → 4 H2O + 4 CO2 + 8 NADP + 4 ACP + Iso-C14:0 ACP  (cytosol)
   Genes: WP_003644335.1

40. b-ketoacyl synthetase (Iso-C15:0), EC 2.3.1.179, 2.3.1.41
   12 H+ + 8 NADPH + 4 Malonyl-acyl-carrierprotein- + Iso-C7:0 ACP → 4 H2O + 4 CO2 + 8 NADP + 4 ACP + iso-C15:0 ACP  (cytosol)
   Genes: WP_003644335.1

41. b-ketoacyl synthetase (C15:0), EC 2.3.1.179, 2.3.1.41
   15 H+ + 10 NADPH + 5 Malonyl-acyl-carrierprotein- + Fatty Acid (n-C5:0 ACP) → 5 H2O + 5 CO2 + 10 NADP + 5 ACP + pentadecanoyl-ACP (n-C15:0ACP)  (cytosol)
   Genes: WP_003644335.1

42. b-ketoacyl synthetase (Iso-C16:0), EC 2.3.1.179, 2.3.1.41
   15 H+ + 10 NADPH + 5 Malonyl-acyl-carrierprotein- + Iso-C6:0 ACP → 5 H2O + 5 CO2 + 10 NADP + 5 ACP + Iso-C16:0 ACP  (cytosol)
   Genes: WP_003644335.1

43. b-ketoacyl synthetase (C17:0), EC 2.3.1.179, 2.3.1.41
   18 H+ + 12 NADPH + 6 Malonyl-acyl-carrierprotein- + Fatty Acid (n-C5:0 ACP) → 6 H2O + 6 CO2 + 12 NADP + 6 ACP + heptadecanoyl-ACP (n-C17:0ACP)  (cytosol)
   Genes: WP_003644335.1

44. MALONYL-ACPDECARBOX-RXN, EC 2.3.1.179, 2.3.1.41
   H+ + Malonyl-acyl-carrierprotein- → CO2 + Acetyl-ACP  (cytosol)
   Genes: WP_003644335.1

45. Acyl-[acyl-carrier-protein]:malonyl-[acyl-carrier-protein] C-acyltransferase (decarboxylating), EC 2.3.1.179, 2.3.1.41
   H+ + Malonyl-acyl-carrierprotein- + Acetyl-ACP → CO2 + Acetoacetyl-ACP + ACP  (cytosol)
   Genes: WP_003640409.1 or WP_003640707.1 or WP_003644335.1 or WP_013355225.1